One subsystem of Lactobacillus acidipiscis DSM 15836 (Tjmoutinho/Lactobacillus), a genome-scale metabolic model of Ligilactobacillus acidipiscis DSM 15836: 4 reactions and 5 genes.
The model file names no subsystems; reactions are grouped by the subsystem or pathway that their identifiers have in BiGG, VMH, KEGG or MetaCyc, so a group may be only a fragment of its pathway.

1. Palmitoyl-CoA:retinol O-acyltransferase, EC 2.3.1.76
   Palmitoyl-CoA + Retinol ⇌ CoA + Retinol palmitate  (cytosol)
   Genes: 1423716_._3_._peg_._1923

2. Acyl-CoA:retinol O-acyltransferase, EC 2.3.1.76
   Retinol + Acyl-CoA ⇌ CoA + H+ + Retinyl ester  (cytosol)
   Genes: 1423716_._3_._peg_._1923

3. Retinol:NAD+ oxidoreductase, EC 1.1.1.1, 1.1.1.105
   NAD + Retinol ⇌ NADH + H+ + Retinal  (cytosol)
   Genes: 1423716_._3_._peg_._2314 or 1423716_._3_._peg_._2474 or 1423716_._3_._peg_._850 or 1423716_._3_._peg_._851

4. Palmitoyl-CoA:retinol O-acyltransferase, EC 2.3.1.76
   Palmitoyl-CoA + 11-cis-Retinol ⇌ CoA + 11-cis-Retinyl palmitate  (cytosol)
   Genes: 1423716_._3_._peg_._1923

Subsystem: Retinol metabolism